One subsystem of AGORA2 Brevibacillus brevis NBRC 100599, a genome-scale metabolic model of Brevibacillus brevis NBRC 100599, version 2.01: 11 reactions and 11 genes.

1. adenylsuccinate lyase, EC 4.3.2.2
   N6-(1,2-Dicarboxyethyl)-AMP <=> AMP + Fumarate  (cytosol)
   Genes: 358681.3.peg.537
   Rhea 16856; KEGG R01083; MetaNetX MNXR95493

2. adenylosuccinate lyase, EC 4.3.2.2
   (S)-2-[5-Amino-1-(5-phospho-D-ribosyl)imidazole-4-carboxamido]succinate <=> 5-Amino-1-(5-Phospho-D-ribosyl)imidazole-4-carboxamide + Fumarate  (cytosol)
   Genes: 358681.3.peg.537
   MetaNetX MNXR95494

3. Phosphoribosylaminoimidazolecarboxamide Formyltransferase, EC 2.1.2.3
   10-Formyltetrahydrofolate + 5-Amino-1-(5-Phospho-D-ribosyl)imidazole-4-carboxamide <=> 5-Formamido-1-(5-phospho-D-ribosyl)imidazole-4-carboxamide + 5,6,7,8-Tetrahydrofolate  (cytosol)
   Genes: 358681.3.602_12.peg
   Rhea 22195; KEGG R04560; MetaNetX MNXR95639

4. IMP Cyclohydrolase, EC 2.1.2.3, 3.5.4.10
   H2O + IMP <=> 5-Formamido-1-(5-phospho-D-ribosyl)imidazole-4-carboxamide  (cytosol)
   Genes: 358681.3.602_12.peg
   Rhea 18448; KEGG R01127; MetaNetX MNXR100783

5. Glutamine Phosphoribosyldiphosphate Amidotransferase, EC 2.4.2.14
   L-glutamine + H2O + 5-Phospho-alpha-D-ribose 1-diphosphate => L-glutamate + Diphosphate + 5-Phospho-beta-D-ribosylamine  (cytosol)
   Genes: 358681.3.597.peg
   Rhea 14908; KEGG R01072; MetaNetX MNXR100287

6. phosphoribosylglycinamide synthetase, EC 6.3.4.13
   ATP + Glycine + 5-Phospho-beta-D-ribosylamine => ADP + N1-(5-Phospho-D-ribosyl)glycinamide + H+ + phosphate  (cytosol)
   Genes: 358681.3.603.peg
   MetaNetX MNXR69784

7. phosphoribosylglycinamide formyltransferase, irreversible, EC 2.1.2.2
   10-Formyltetrahydrofolate + N1-(5-Phospho-D-ribosyl)glycinamide => N2-Formyl-N1-(5-phospho-D-ribosyl)glycinamide + H+ + 5,6,7,8-Tetrahydrofolate  (cytosol)
   Genes: 358681.3.599_3.peg
   MetaNetX MNXR2551

8. Phosphoribosylformylglycinamidine Synthase, EC 6.3.5.3
   ATP + N2-Formyl-N1-(5-phospho-D-ribosyl)glycinamide + L-glutamine + H2O => ADP + 2-(Formamido)-N1-(5-phospho-D-ribosyl)acetamidine + L-glutamate + H+ + phosphate  (cytosol)
   Genes: 358681.3.594_7.peg or 358681.3.595_6.peg or 358681.3.596_5.peg
   MetaNetX MNXR103165

9. phosphoribosylaminoimidazole synthase, EC 6.3.3.1
   ATP + 2-(Formamido)-N1-(5-phospho-D-ribosyl)acetamidine => ADP + 5-amino-1-(5-phospho-D-ribosyl)imidazole + 2 H+ + phosphate  (cytosol)
   Genes: 358681.3.598_8.peg
   MetaNetX MNXR103157

10. Phosphoribosylaminoimidazole carboxylase, EC 4.1.1.21
   5-amino-1-(5-phospho-D-ribosyl)imidazole + ATP + Bicarbonate => 5-amino-1-(5-phospho-D-ribosyl)imidazole-4-carboxylate + ADP + H+ + phosphate  (cytosol)
   Genes: 358681.3.536_15.peg
   MetaNetX MNXR79878

11. phosphoribosylaminoimidazolesuccinocarboxamide synthase, EC 6.3.2.6
   5-amino-1-(5-phospho-D-ribosyl)imidazole-4-carboxylate + L-aspartate + ATP => (S)-2-[5-Amino-1-(5-phospho-D-ribosyl)imidazole-4-carboxamido]succinate + ADP + H+ + phosphate  (cytosol)
   Genes: 358681.3.593_10.peg
   MetaNetX MNXR103158

Subsystem: Purine synthesis